starch synthesis in an organism or community that the file does not name
Subsystem of Model Exported from COBRA Toolbox (emilpaulitz/PCM), a genome-scale metabolic model of an organism or community that the file does not name. It holds 5 reactions and 13 genes.

1. Phosphoglucomutase (PGM_h), EC 5.4.2.2
   beta-D-glucose 6-phosphate ⇌ Glucose 1-phosphate  (chloroplast)
   Genes: LOC119985679 or lcl_NC_052236.1_prot_XP_038701706.1_1216 or lcl_NC_052244.1_prot_XP_038721369.1_1081 or lcl_NC_052250.1_prot_XP_038685927.1_1330 or lcl_NC_052250.1_prot_XP_038685928.1_1329

2. G1P adenylyltransferase (AGPase_h), EC 2.7.7.27
   Adenosine 5-triphosphate + H+, proton + Glucose 1-phosphate → Diphosphate, Pyrophosphate + ADP-Glucose  (chloroplast)
   Genes: (At1g05610 and At1g27680) or (At1g05610 and At2g21590) or (At1g05610 and At4g39210) or (At1g05610 and At5g19220) or (At1g27680 and (lcl_NC_052237.1_prot_XP_038702820.1_628 or lcl_NC_052253.1_prot_XP_038692468.1_261)) or (At2g21590 and (lcl_NC_052237.1_prot_XP_038702820.1_628 or lcl_NC_052253.1_prot_XP_038692468.1_261)) or (At4g39210 and (lcl_NC_052237.1_prot_XP_038702820.1_628 or lcl_NC_052253.1_prot_XP_038692468.1_261)) or (At5g19220 and (lcl_NC_052237.1_prot_XP_038702820.1_628 or lcl_NC_052253.1_prot_XP_038692468.1_261))

3. starch synthase (StS_h1), EC 2.4.1.21
   H2O, water + ADP-Glucose → Adenosine 5-diphosphate + H+, proton + Starch, X+1 glucose units  (chloroplast)
   Genes: LOC119985389

4. starch synthase (StS_h2), EC 2.4.1.21
   ADP-Glucose + Starch, X+1 glucose units → Adenosine 5-diphosphate + H+, proton + Starch, X+2 glucose units  (chloroplast)
   Genes: LOC119985389

5. starch synthase (StS_h3), EC 2.4.1.21
   ADP-Glucose + Starch, X+2 glucose units → Adenosine 5-diphosphate + H+, proton + Starch, X+3 glucose units  (chloroplast)
   Genes: LOC119985389